Cardiolipin Biosynthesis CL(i-13:0/i-17:0/i-18:0/18:2(9Z,11Z)) (SMP0058722, PW059647)

Organism: Homo sapiens
Category: Disease

Summary
Cardiolipin (CL) is an important component of the inner mitochondrial membrane where it constitutes about 20% of the total lipid composition. It is essential for the optimal function of numerous enzymes that are involved in mitochondrial energy metabolism. (Wikipedia) Cardiolipin biosynthesis occurs mainly in the mitochondria, but there also exists an alternative synthesis route for CDP-diacylglycerol that takes place in the endoplasmic reticulum. This second route may supplement this pathway. All membrane-localized enzymes are coloured dark green in the image. First, dihydroxyacetone phosphate (or glycerone phosphate) from glycolysis is used by the cytosolic enzyme glycerol-3-phosphate dehydrogenase [NAD(+)] to synthesize sn-glycerol 3-phosphate. Second, the mitochondrial outer membrane enzyme glycerol-3-phosphate acyltransferase esterifies an acyl-group to the sn-1 position of sn-glycerol 3-phosphate to form 1-acyl-sn-glycerol 3-phosphate (lysophosphatidic acid or LPA). Third, the enzyme 1-acyl-sn-glycerol-3-phosphate acyltransferase converts LPA into phosphatidic acid (PA or 1,2-diacyl-sn-glycerol 3-phosphate) by esterifying an acyl-group to the sn-2 position of the glycerol backbone. PA is then transferred to the inner mitochondrial membrane to continue cardiolipin synthesis. Fourth, magnesium-dependent phosphatidate cytidylyltransferase catalyzes the conversion of PA into CDP-diacylglycerol. Fifth, CDP-diacylglycerol--glycerol-3-phosphate 3-phosphatidyltransferase synthesizes phosphatidylglycerophosphate (PGP). Sixth, phosphatidylglycerophosphatase and protein-tyrosine phosphatase dephosphorylates PGP to form phosphatidylglycerol (PG). Last, cardiolipin synthase catalyzes the synthesis of cardiolipin by transferring a phosphatidyl group from a second CDP-diacylglycerol to PG. It requires a divalent metal cation cofactor. Newly synthesized cardiolipins undergo remodeling, a process carried out by the enzyme tafazzin. A mutated tafazzin gene disrupts this post-synthetic remodeling and causes Barth syndrome (BTHS), an X-linked human disease (PMID: 16973164). BTHS patients seem to lack acyl specificity and consequently, many potential cardiolipin species can exist (PMID: 16226238).

Steps
1. NADH + Dihydroxyacetone phosphate + Hydrogen Ion => NAD + Glycerol 3-phosphate; catalysed by Glycerol-3-phosphate dehydrogenase [NAD(+)], cytoplasmic (GPD1)
2. Isotridecanoyl-CoA + Glycerol 3-phosphate => Coenzyme A + LPA(i-13:0/0:0); catalysed by Glycerol-3-phosphate acyltransferase 1, mitochondrial (GPAM)
3. LPA(i-13:0/0:0) + Isoheptadecanoyl-CoA => Coenzyme A + PA(i-13:0/i-17:0); catalysed by 1-acyl-sn-glycerol-3-phosphate acyltransferase epsilon (AGPAT5)
4. Cytidine triphosphate + PA(i-13:0/i-17:0) => CDP-DG(i-13:0/i-17:0) + Pyrophosphate; catalysed by Phosphatidate cytidylyltransferase 2 (CDS2); EC 2.7.7.41
5. CDP-DG(i-13:0/i-17:0) + Glycerol 3-phosphate => Cytidine monophosphate + PGP(i-13:0/i-17:0); catalysed by CDP-diacylglycerol--glycerol-3-phosphate 3-phosphatidyltransferase, mitochondrial (PGS1); EC 2.7.8.5
6. Water + PGP(i-13:0/i-17:0) => PG(i-13:0/i-17:0) + Phosphate; catalysed by Phosphatidylglycerophosphatase and protein-tyrosine phosphatase 1 (PTPMT1)
7. PG(i-13:0/i-17:0) + CDP-DG(i-18:0/18:2(9Z,11Z)) => Cytidine monophosphate + CL(i-13:0/i-17:0/i-18:0/18:2(9Z,11Z)); catalysed by Cardiolipin synthase (CRLS1)

Linked pathways
Glycolysis via Dihydroxyacetone phosphate

Proteins
Phosphatidate cytidylyltransferase 2 (CDS2, O95674); Cardiolipin synthase (CRLS1, Q9UJA2); CDP-diacylglycerol--glycerol-3-phosphate 3-phosphatidyltransferase, mitochondrial (PGS1, Q32NB8); Glycerol-3-phosphate acyltransferase 1, mitochondrial (GPAM, Q9HCL2); Glycerol-3-phosphate dehydrogenase [NAD(+)], cytoplasmic (GPD1, P21695); Phosphatidylglycerophosphatase and protein-tyrosine phosphatase 1 (PTPMT1, Q8WUK0); 1-acyl-sn-glycerol-3-phosphate acyltransferase epsilon (AGPAT5, Q9NUQ2)

Metabolites
CDP-DG(i-13:0/i-17:0); CDP-DG(i-18:0/18:2(9Z,11Z)); CL(i-13:0/i-17:0/i-18:0/18:2(9Z,11Z)); Coenzyme A; Cytidine monophosphate; Cytidine triphosphate; Dihydroxyacetone phosphate; Glycerol 3-phosphate; Hydrogen Ion; Isoheptadecanoyl-CoA; Isotridecanoyl-CoA; LPA(i-13:0/0:0); NAD; NADH; PA(i-13:0/i-17:0); PG(i-13:0/i-17:0); PGP(i-13:0/i-17:0); Phosphate; Pyrophosphate; Water

References
PMID 16678169, PMID 21173190, PMID 22409430, PMID 18238778, PMID 16460752, PMID 24549054, PMID 7772607, PMID 14702039, PMID 17974005